dTDP-sibirosamine biosynthesis in an organism or community that the file does not name
Subsystem of filtered-Reactions.tbl (DriesClose/Validation-PaRMMoSaHN), a genome-scale metabolic model of an organism or community that the file does not name. It holds 3 reactions and 2 genes.

- Glucose-1-phosphate + TTP <-> PPi + dTDPglucose in the cytosol. dTTP:alpha-D-glucose-1-phosphate thymidylyltransferase (EC 2.7.7.24), encoded by MAHDIM_01585.
- dTDPglucose -> H2O + dTDP-4-oxo-6-deoxy-D-glucose in the cytosol. dTDPglucose 4,6-hydro-lyase (EC 4.2.1.46), encoded by MAHDIM_01605.
- dTDP-4-oxo-6-deoxy-D-glucose <-> dTDP-4-oxo-L-rhamnose in the cytosol. dTDP-4-dehydro-6-deoxy-D-glucose 3,5-epimerase (EC 5.1.3.13), no gene assigned.

Genes: MAHDIM_01585, MAHDIM_01605